Propanoate metabolism in Bacteroides dorei ERR2221252
Subsystem of AGORA2 Bacteroides dorei ERR2221252, a genome-scale metabolic model of Bacteroides dorei ERR2221252, version 2.01. It holds 6 reactions and 12 genes.

- Acetoacetate + ATP + CoA => Acetoacetyl-CoA + AMP + Diphosphate in the cytosol. Acetoacetyl Coenzyme A:Acetate Coa-Transferase (EC 6.2.1.16), encoded by (ERR2221252.contigs.RAST.CDS.245 or ERR2221252.contigs.RAST.CDS.875 or ERR2221252.contigs.RAST.CDS.838 or ERR2221252.contigs.RAST.CDS.378 or ERR2221252.contigs.RAST.CDS.2556 or ERR2221252.contigs.RAST.CDS.2688) and unknown gene.
- Succinyl-CoA <=> (R)-methylmalonyl-CoA(5-) in the cytosol. Methylmalonyl-CoA mutase (EC 5.4.99.2), encoded by ERR2221252.contigs.RAST.CDS.1950.
- (R)-methylmalonyl-CoA(5-) <=> (S)-methylmalonyl-CoA(5-) in the cytosol. methylmalonyl-CoA epimerase (EC 5.1.99.1), encoded by ERR2221252.contigs.RAST.CDS.3601.
- 2-Oxobutanoate + CoA => Formate + Propanoyl-CoA in the cytosol. 2-Oxobutanoate formate lyase (EC 2.3.1.54), encoded by ERR2221252.contigs.RAST.CDS.2151 or ERR2221252.contigs.RAST.CDS.3980.
- phosphate + Propanoyl-CoA => CoA + Propanoyl phosphate in the cytosol. Phosphate acetyltransferase (EC 2.3.1.8), encoded by ERR2221252.contigs.RAST.CDS.1103.
- ADP + Propanoyl phosphate <=> ATP + Propionate in the cytosol. Propionate kinase (EC 2.7.2.1), encoded by ERR2221252.contigs.RAST.CDS.1102.

Genes: ERR2221252.contigs.RAST.CDS.245, ERR2221252.contigs.RAST.CDS.875, ERR2221252.contigs.RAST.CDS.838, ERR2221252.contigs.RAST.CDS.378, ERR2221252.contigs.RAST.CDS.2556, ERR2221252.contigs.RAST.CDS.2688, ERR2221252.contigs.RAST.CDS.3601, ERR2221252.contigs.RAST.CDS.1950, ERR2221252.contigs.RAST.CDS.2151, ERR2221252.contigs.RAST.CDS.3980, ERR2221252.contigs.RAST.CDS.1102, ERR2221252.contigs.RAST.CDS.1103